Valine, leucine and isoleucine biosynthesis in Geobacter uraniireducens (strain Rf4)
Subsystem of Path2Models BMID000000140962, a genome-scale metabolic model of Geobacter uraniireducens (strain Rf4). It holds 24 reactions and 22 genes.
The model assigns no subsystems; reactions are grouped by the KEGG pathway of their KEGG reaction, so a group may be only a fragment of its pathway. Arrows are two-way because the pipeline did not curate directions.

- H2O + citraconate(2-) <-> D-erythro-3-methylmalate(2-) in the intracellular. R03898 (EC 4.2.1.35), encoded by Gura_3708 or Gura_3709.
- NADH(2-) + CO(2) + 2-oxobutanoate <-> D-erythro-3-methylmalate(2-) + NAD(+) in the intracellular. (2R,3S)-3-methylmalate:NAD+ oxidoreductase (EC 1.1.1.85, 1.1.1.n5), encoded by Gura_1045.
- H(+) + NADH(2-) + (2S)-2-isopropyl-3-oxosuccinate(2-) <-> NAD(+) + (2R,3S)-3-isopropylmalate(2-) in the intracellular. 3-Isopropylmalate:NAD+ oxidoreductase (EC 1.1.1.85), encoded by Gura_1045 or MetaCyc_GI6A_1054_MONOMER.
- (2R,3S)-3-isopropylmalate(2-) <-> 2-isopropylmaleate(2-) + H2O in the intracellular. 3-Isopropylmalate hydro-lyase (EC 4.2.1.33), encoded by Gura_3708 or Gura_3709 or MetaCyc_GI6A_3760_MONOMER.
- (2S)-2-isopropylmalate(2-) <-> 2-isopropylmaleate(2-) + H2O in the intracellular. 2-Isopropylmalate hydro-lyase (EC 4.2.1.33), encoded by Gura_3708 or Gura_3709 or MetaCyc_GI6A_3760_MONOMER.
- H(+) + NADH(2-) + NH4(+) + 4-methyl-2-oxopentanoate <-> L-leucine zwitterion + H2O + NAD(+) in the intracellular. L-leucine:NAD+ oxidoreductase (deaminating) (EC 1.4.1.9), encoded by Gura_3951.
- 4-methyl-2-oxopentanoate + L-glutamate <-> L-leucine zwitterion + 2-oxoglutarate in the intracellular. L-Leucine:2-oxoglutarate aminotransferase (EC 2.6.1.42, 2.6.1.6, 2.6.1.67), encoded by Gura_3951 or MetaCyc_GI6A_4004_MONOMER.
- 3-methyl-2-oxobutanoate + L-glutamate <-> L-valine zwitterion + 2-oxoglutarate in the intracellular. L-Valine:2-oxoglutarate aminotransferase (EC 2.6.1.42, 2.6.1.6), encoded by Gura_3951 or MetaCyc_GI6A_4004_MONOMER.
- 2-oxoglutarate + L-isoleucine zwitterion <-> (S)-3-methyl-2-oxovalerate + L-glutamate in the intracellular. L-Isoleucine:2-oxoglutarate aminotransferase (EC 2.6.1.42, 2.6.1.67), encoded by Gura_3951 or MetaCyc_GI6A_4004_MONOMER.
- H2O + (S)-3-methyl-2-oxovalerate <-> (2R,3R)-2,3-dihydroxy-3-methylpentanoate in the intracellular. (R)-2,3-Dihydroxy-3-methylpentanoate hydro-lyase (EC 4.2.1.9), encoded by Gura_3721 or MetaCyc_GI6A_3772_MONOMER.
- H(+) + (R)-3-hydroxy-3-methyl-2-oxopentanoate + NADPH <-> (2R,3R)-2,3-dihydroxy-3-methylpentanoate + NADP(+) in the intracellular. (R)-2,3-Dihydroxy-3-methylpentanoate:NADP+ oxidoreductase (isomerizing) (EC 1.1.1.86), encoded by Gura_3718.
- H(+) + 3-hydroxy-3-methyl-2-oxobutanoate + NADPH <-> NADP(+) + 2,3-dihydroxy-3-methylbutanoate in the intracellular. (R)-2,3-Dihydroxy-3-methylbutanoate:NADP+ oxidoreductase (isomerizing) (EC 1.1.1.86), encoded by Gura_3718.
- 2,3-dihydroxy-3-methylbutanoate <-> H2O + 3-methyl-2-oxobutanoate in the intracellular. 2,3-Dihydroxy-3-methylbutanoate hydro-lyase (EC 4.2.1.9), encoded by Gura_3721 or MetaCyc_GI6A_3772_MONOMER.
- H2O + acetyl-CoA(4-) + 3-methyl-2-oxobutanoate <-> H(+) + CoA + (2S)-2-isopropylmalate(2-) in the intracellular. acetyl-CoA:3-methyl-2-oxobutanoate C-acetyltransferase (thioester-hydrolysing, carboxymethyl-forming) (EC 2.3.3.13, 4.1.3.12), encoded by Gura_2317 or Gura_3715 or MetaCyc_GI6A_3766_MONOMER.
- 3-methyl-2-oxobutanoate + L-alanine zwitterion <-> L-valine zwitterion + pyruvate in the intracellular. L-Valine:pyruvate aminotransferase (EC 2.6.1.66), encoded by Gura_3951 or MetaCyc_GI6A_2487_MONOMER.
- H(+) + 2-oxobutanoate + pyruvate <-> (S)-2-hydroxy-2-ethyl-3-oxobutanoate + CO(2) in the intracellular. pyruvate:2-oxobutanoate acetaldehydetransferase (decarboxylating) (EC 2.2.1.6, 4.1.3.18), encoded by Gura_0620 or Gura_3719 or Gura_3720 or MetaCyc_GI6A_627_MONOMER or MetaCyc_GI6A_3770_MONOMER or MetaCyc_GI6A_3771_MONOMER.
- (S)-2-hydroxy-2-ethyl-3-oxobutanoate <-> (R)-3-hydroxy-3-methyl-2-oxopentanoate in the intracellular. (S)-2-Aceto-2-hydroxybutanoate:NADP+ oxidoreductase (isomerizing) (EC 1.1.1.86, 5.4.99.3), encoded by Gura_3718.
- H(+) + 2 pyruvate <-> CO(2) + 2-acetyllactate in the intracellular. pyruvate:pyruvate acetaldehydetransferase (decarboxylating) (EC 2.2.1.6, 4.1.3.18), encoded by Gura_0620 or Gura_3719 or Gura_3720 or MetaCyc_GI6A_627_MONOMER or MetaCyc_GI6A_3770_MONOMER or MetaCyc_GI6A_3771_MONOMER.
- 3-hydroxy-3-methyl-2-oxobutanoate <-> 2-acetyllactate in the intracellular. 2-Acetolactate methylmutase (EC 1.1.1.86, 5.4.99.3), encoded by Gura_3718.
- H(+) + (2S)-2-isopropyl-3-oxosuccinate(2-) <-> CO(2) + 4-methyl-2-oxopentanoate in the intracellular. R01652 (EC 1.1.1.85), encoded by Gura_1045.
- H(+) + NADH(2-) + NH4(+) + 3-methyl-2-oxobutanoate <-> L-valine zwitterion + H2O + NAD(+) in the intracellular. L-Valine:NAD+ oxidoreductase(deaminating) (EC 1.4.1.23, 1.4.1.9), encoded by Gura_3951.
- H2O + L-isoleucine zwitterion + NAD(+) <-> H(+) + NADH(2-) + NH4(+) + (S)-3-methyl-2-oxovalerate in the intracellular. L-Isoleucine:NAD+ oxidoreductase(deaminating) (EC 1.4.1.9), encoded by Gura_3951.
- NH4(+) + 2-oxobutanoate <-> L-threonine zwitterion in the intracellular. L-threonine ammonia-lyase (2-oxobutanoate-forming) (EC 4.3.1.19), encoded by Gura_4035 or MetaCyc_GI6A_4090_MONOMER.
- H2O + citraconate(2-) <-> D-citramalate(2-) in the intracellular. (R)-2-Methylmalate hydro-lyase (EC 4.2.1.35), encoded by Gura_3708 or Gura_3709.